A KEGG organism pathway
Organism: Limosilactobacillus reuteri TD1 (Prokaryotes > Bacteria > Bacilli > Limosilactobacillus)
Derived from the reference map by orthology, which does not show that the pathway is active here.

## Interactions and regulation (reference wiring, genes placed by orthology)
* Key: -> activation, -| inhibition, => induced expression, =| repressed expression, --- binding, -+- dissociation, ..> indirect effect, -/- lost interaction, ... state change.
* N134_00230 [agrC]/N134_10160 [agrC] -> N134_00235 [agrA]/N134_10165 [agrA] (phosphorylation)
* N134_00235 [agrA]/N134_10165 [agrA] => N134_00235 [agrA]/N134_10165 [agrA]; N134_00230 [agrC]/N134_10160 [agrC]
* N134_00235 [agrA]/N134_10165 [agrA] => N134_10170 [blpA]
* N134_08790 [luxS] is linked to R-THMF (relation type not given)

## Genes
* N134_08790: S-ribosylhomocysteinase [K07173; EC 4.4.1.21]
* N134_02625: glutamate decarboxylase [K01580; EC 4.1.1.15]
* N134_02620: hypothetical protein [K20265]
* N134_00230: hypothetical protein [K07706; EC 2.7.13.3]
* N134_10160: histidine kinase [K07706; EC 2.7.13.3]
* N134_00235: hypothetical protein [K07707]
* N134_10165: LytTR family transcriptional regulator [K07707]
* N134_10170: hypothetical protein [K20344]
* N134_06850: membrane protein [K03217]
* N134_10295: membrane protein [K03217]
* N134_01620: preprotein translocase subunit SecE [K03073]
* N134_02090: preprotein translocase subunit SecG [K03075]
* N134_05955: translocase [K03076]
* N134_08035: preprotein translocase subunit SecY [K03076]
* N134_02780: preprotein translocase subunit YajC [K03210]
* N134_01910: preprotein translocase subunit SecA [K03070; EC 7.4.2.8]
* N134_05935: preprotein translocase subunit SecA [K03070; EC 7.4.2.8]
* N134_06495: cell division protein FtsY [K03110]
* N134_06485: signal recognition particle [K03106; EC 3.6.5.4]

## Compounds on the reference map, across all species
Oxygen; Orthophosphate; Sulfate; Succinate semialdehyde; 4-Aminobutanoate; L-Noradrenaline; L-Adrenaline; L-Fucose; N-Butyryl-L-homoserine lactone; N-(3-Oxooctanoyl)homoserine lactone; N-Heptanoylhomoserine lactone; N-(3-Hydroxy-7-cis-tetradecenoyl)homoserine lactone; 2-Heptyl-3-hydroxy-quinolone; AI-2; 3',5'-Cyclic diGMP; CAI-1; N-Acyl-L-homoserine lactone; cis-11-Methyl-2-dodecenoic acid; 2-Heptyl-4(1H)-quinolone; N-(4-Coumaroyl)-L-homoserine lactone; (4S)-4-Hydroxy-5-phosphooxypentane-2,3-dione; N-(3-Hydroxybutanoyl)-L-homoserine lactone; N-Hexanoyl-L-homoserine lactone; N-(3-Oxohexanoyl)-L-homoserine lactone; N-Octanoyl-L-homoserine lactone; N-3-Hydroxyoctanoyl-L-homoserine lactone; N-3-Oxo-dodecanoyl-L-homoserine lactone; cis-2-Dodecenoic acid; AIP-1; CSP; CSP; Blp; SHP2; SHP3; cCF10; iCF10; cAD1; iAD1; ComX pheromone; PhrA pentapeptide; PhrC pentapeptide; PhrE pentapeptide; PhrF pentapeptide; PhrG pentapeptide; PhrH pentapeptide; PhrK pentapeptide; NprX peptide; PapR peptide; AIP-2; AIP-3; AIP-4; AgrD peptide; AgrD1 peptide; GBAP; R-THMF

This pathway is Quorum sensing - Limosilactobacillus reuteri TD1.
KEGG pathway lrr02024
Class: Cellular Processes > Cellular community - prokaryotes

Quorum sensing (QS) is a regulatory system that allows bacteria to share information about cell density and adjust gene expression accordingly. All QS bacteria produce and release chemical signal molecules called autoinducers (AIs) that increase in concentration as a function of cell density. The most commonly studied AIs belong to one of the following three categories: acylated homoserine lactones, also referred to as AI-1, used by Gram-negative bacteria; peptide signals, used by Gram-positive bacteria; and AI-2, used by both Gram-negative and Gram-positive bacteria. QS can be divided into at least 4 steps: production of AIs by the bacterial cell; release of AIs, either actively or passively, into the surrounding environment; recognition of AIs by specific receptors; and leading to changes in gene regulation once they exceed a threshold concentration. The processes controlled by QS include virulence, competence, conjugation, antibiotic production, motility, sporulation, and biofilm formation.

## Related pathways
* Flagellar assembly
